Biosynthesis of siderophore group nonribosomal peptides in Haemophilus influenzae F3047
Subsystem of Path2Models BMID000000141952, a genome-scale metabolic model of Haemophilus influenzae F3047. It holds 1 reaction and 2 genes.
The model assigns no subsystems; reactions are grouped by the KEGG pathway of their KEGG reaction, so a group may be only a fragment of its pathway. Arrows are two-way because the pipeline did not curate directions.

1. chorismate hydroxymutase, EC 5.4.4.2, 5.4.99.6
   chorismate(2-) ⇌ isochorismate(2-)  (intracellular)
   Genes: HICON_11900 or MetaCyc_GJ9O_945_MONOMER
   KEGG R01717